One subsystem of iCN718 strain model 470.2908, a genome-scale metabolic model of Acinetobacter baumannii strain 470.2908: 11 reactions and 14 genes.

1. Succinyldiaminopimelate transaminase, EC 2.6.1.17
   2-Oxoglutarate + N-Succinyl-LL-2,6-diaminoheptanedioate <=> L-Glutamate + N-Succinyl-2-L-amino-6-oxoheptanedioate  (cytosol)
   Genes: ABAYE2181

2. Succinyl-diaminopimelate desuccinylase, EC 3.5.1.18
   H2O + N-Succinyl-LL-2,6-diaminoheptanedioate => LL-2,6-Diaminoheptanedioate + Succinate  (cytosol)
   Genes: ABAYE0676

3. Diaminopimelate epimerase, EC 5.1.1.7
   LL-2,6-Diaminoheptanedioate <=> Meso-2,6-Diaminoheptanedioate  (cytosol)
   Genes: ABAYE0861

4. Diaminopimelate decarboxylase, EC 4.1.1.20
   Meso-2,6-Diaminoheptanedioate + H+ => CO2 + L-Lysine  (cytosol)
   Genes: ABAYE0860

5. Lysyl-tRNA synthetase, EC 6.1.1.6
   ATP C10H12N5O13P3 + L-Lysine + TRNA(Lys) => AMP C10H12N5O7P + L-Lysine-tRNA (Lys) + Diphosphate  (cytosol)
   Genes: ABAYE0854 or ABAYE2794

6. Dihydrodipicolinate synthase
   L-Aspartate 4-semialdehyde + Pyruvate => 2,3-Dihydrodipicolinate + 2 H2O + H+  (cytosol)
   Genes: ABAYE0058 or ABAYE2388 or ABAYE2878 or ABAYE3671

7. Dihydrodipicolinate reductase (NADH) reversible, EC 1.3.1.26
   2,3-Dihydrodipicolinate + H+ + Nicotinamide adenine dinucleotide - reduced => Nicotinamide adenine dinucleotide + 2,3,4,5-Tetrahydrodipicolinate  (cytosol)
   Genes: ABAYE0036

8. Tetrahydrodipicolinate succinylase, EC 2.3.1.117
   H2O + Succinyl-CoA + 2,3,4,5-Tetrahydrodipicolinate => Coenzyme A + N-Succinyl-2-L-amino-6-oxoheptanedioate  (cytosol)
   Genes: ABAYE0923

9. Dihydrodipicolinate reductase (NADPH), EC 1.3.1.26
   2,3-Dihydrodipicolinate + H+ + Nicotinamide adenine dinucleotide phosphate - reduced => Nicotinamide adenine dinucleotide phosphate + 2,3,4,5-Tetrahydrodipicolinate  (cytosol)
   Genes: ABAYE0036

10. Homoserine dehydrogenase  NADH   irreversible, EC 1.1.1.3
   L-Aspartate 4-semialdehyde + H+ + Nicotinamide adenine dinucleotide - reduced <=> L-Homoserine + Nicotinamide adenine dinucleotide  (cytosol)
   Genes: ABAYE1937 or ABAYE3530

11. Homoserine dehydrogenase (NADPH), EC 1.1.1.3
   L-Homoserine + Nicotinamide adenine dinucleotide phosphate <=> L-Aspartate 4-semialdehyde + H+ + Nicotinamide adenine dinucleotide phosphate - reduced  (cytosol)
   Genes: ABAYE1937 or ABAYE3530

Genes: ABAYE0058, ABAYE2388, ABAYE2878, ABAYE3671, ABAYE0036, ABAYE0923, ABAYE2181, ABAYE0676, ABAYE0861, ABAYE0860, ABAYE0854, ABAYE2794, ABAYE1937, ABAYE3530

Subsystem: Lysine biosynthesis